Valine, leucine, and isoleucine metabolism in an organism or community that the file does not name
Subsystem of E. coli iJR904 (bioasp/meneco-pp), a genome-scale metabolic model of an organism or community that the file does not name. It holds 11 reactions.
The model file names no subsystems; reactions are grouped by the subsystem or pathway that their identifiers have in BiGG, VMH, KEGG or MetaCyc, so a group may be only a fragment of its pathway.

- (R)-2,3-Dihydroxy-3-methylbutanoate -> H2O + 3-Methyl-2-oxobutanoate in the cytosol. Dihydroxy-acid dehydratase (2,3-dihydroxy-3-methylbutanoate) (EC 4.2.1.9), no gene assigned.
- 3-Methyl-2-oxobutanoate + Acetyl-CoA + H2O -> H+ + 3-Carboxy-3-hydroxy-4-methylpentanoate + Coenzyme A in the cytosol. 2-isopropylmalate synthase (EC 2.3.3.13), no gene assigned.
- 2-Isopropylmaleate + H2O <-> 3-Carboxy-3-hydroxy-4-methylpentanoate in the cytosol. 2-isopropylmalate hydratase (EC 4.2.1.33), no gene assigned.
- 2-Oxoglutarate + val-L <-> glu-L + 3-Methyl-2-oxobutanoate in the cytosol. Valine transaminase (EC 2.6.1.42, 2.6.1.6), no gene assigned.
- 2-Oxoglutarate + ile-L <-> glu-L + (S)-3-Methyl-2-oxopentanoate in the cytosol. Isoleucine transaminase (EC 2.6.1.42), no gene assigned.
- 4-Methyl-2-oxopentanoate + glu-L -> leu-L + 2-Oxoglutarate in the cytosol. Leucine transaminase (irreversible) (EC 2.6.1.42, 2.6.1.6, 2.6.1.67), no gene assigned.
- (R)-2,3-Dihydroxy-3-methylpentanoate -> H2O + (S)-3-Methyl-2-oxopentanoate in the cytosol. Dihydroxy-acid dehydratase (2,3-dihydroxy-3-methylpentanoate) (EC 4.2.1.9), no gene assigned.
- 3-Carboxy-2-hydroxy-4-methylpentanoate + Nicotinamide adenine dinucleotide -> H+ + 3-Carboxy-4-methyl-2-oxopentanoate + Nicotinamide adenine dinucleotide - reduced in the cytosol. 3-isopropylmalate dehydrogenase (EC 1.1.1.85), no gene assigned.
- 3-Carboxy-2-hydroxy-4-methylpentanoate <-> 2-Isopropylmaleate + H2O in the cytosol. 3-isopropylmalate dehydratase (EC 4.2.1.33), no gene assigned.
- (R)-2,3-Dihydroxy-3-methylbutanoate + Nicotinamide adenine dinucleotide phosphate <-> H+ + Nicotinamide adenine dinucleotide phosphate - reduced + (S)-2-Acetolactate in the cytosol. Ketol-acid reductoisomerase (2,3-dihydroxy-3-methylbutanoate) (EC 1.1.1.383, 1.1.1.86), no gene assigned.
- thr-L -> Ammonium + 2-Oxobutanoate in the cytosol. L-threonine deaminase (EC 4.3.1.19), no gene assigned.